One subsystem of model_aferrooxidans_new (ruirnunes/MicrobialCommunity), a genome-scale metabolic model of an organism or community that the file does not name: 6 reactions and 6 genes.

1. (2-Naphthyl)methanol + NAD+ <=> 2-Naphthaldehyde + NADH + H+, EC 1.1.1.1
   (2-Naphthyl)methanol + NAD+ ⇌ H+ + NADH + 2-Naphthaldehyde  (inside)
   Genes: ACU53234

2. Benzoylacetyl-CoA + CoA <=> Benzoyl-CoA + Acetyl-CoA, EC 2.3.1.16
   Benzoylacetyl-CoA + CoA ⇌ Benzoyl-CoA + Acetyl-CoA  (inside)
   Genes: ACU54296 or ACU53056 or ACU53230

3. (Hydroxymethylphenyl)succinyl-CoA + NAD+ <=> Benzoylsuccinyl-CoA + NADH + H+, EC 1.1.1.35
   NAD+ + (Hydroxymethylphenyl)succinyl-CoA ⇌ H+ + NADH + Benzoylsuccinyl-CoA  (inside)
   Genes: ACU53665

4. 1-Hydroxymethylnaphthalene + NAD+ <=> 1-Naphthaldehyde + NADH + H+, EC 1.1.1.1
   1-Hydroxymethylnaphthalene + NAD+ ⇌ H+ + 1-Naphthaldehyde + NADH  (inside)
   Genes: ACU53234

5. 2-Hydroxy-6-ketononatrienedioate + H2O <=> 2-Hydroxy-2,4-pentadienoate + Fumarate, EC 3.7.1.14
   H2O + 2-Hydroxy-6-ketononatrienedioate ⇌ 2-Hydroxy-2,4-pentadienoate + Fumarate  (inside)
   Genes: ACU53778

6. 2-Hydroxy-2,4-pentadienoate + Succinate <=> 2-Hydroxy-6-oxonona-2,4-diene-1,9-dioate + H2O, EC 3.7.1.14
   2-Hydroxy-2,4-pentadienoate + Succinate ⇌ H2O + 2-Hydroxy-6-oxonona-2,4-diene-1,9-dioate  (inside)
   Genes: ACU53778

Subsystem: Degradation of aromatic compounds